One subsystem of blankName (saracardoso/Metabolic_Models), a genome-scale metabolic model of Homo sapiens: 50 reactions and 9 genes.

reaction | equation | compartment | EC | gene rule | PMID
MAR03053 | 12,15,18,21-tetracosatetraenoyl-CoA + 11 CoA + 11 H2O + 11 NAD+ + 7 O2 => 12 acetyl-CoA + 11 H+ + 7 H2O2 + 11 NADH | peroxisome | - | - | -
MAR03054 | (9Z,12Z,15Z,18Z,21Z)-tetracosapentaenoyl-CoA + 11 CoA + 11 H2O + 11 NAD+ + 6 O2 => 12 acetyl-CoA + 11 H+ + 6 H2O2 + 11 NADH | peroxisome | - | - | - Closed in the default model.
MAR03055 | (9Z,12Z,15Z,18Z)-tetracosatetraenoyl-CoA + 11 CoA + 11 H2O + 11 NAD+ + 11 O2 => 12 acetyl-CoA + 3 H+ + 11 H2O2 + 11 NADH | peroxisome | - | - | - Closed in the default model.
MAR03057 | hexacosanoyl-CoA + O2 => (2E)-hexacosenoyl-CoA + H2O2 | peroxisome | 1.3.3.6 | ACOX3 or ACOX1 | 7876265, 17458872
MAR03058 | (2E)-hexacosenoyl-CoA + H2O => 3-hydroxyhexacosanoyl-CoA | peroxisome | 4.2.1.17 | HADHA and EHHADH and ECI1 and ECI2 | 16385454, 8902629, 9089413
MAR03059 | 3-hydroxyhexacosanoyl-CoA + NAD+ => 3-oxohexacosanoyl-CoA + H+ + NADH | peroxisome | 1.1.1.35, 1.1.1.211 | ACAA1 and EHHADH and HSD17B4 | 16385454, 8902629, 9089413
MAR03060 | 3-oxohexacosanoyl-CoA + CoA => acetyl-CoA + tetracosanoyl-CoA | peroxisome | 2.3.1.16 | ACAA1 and MYO5B | 1679347
MAR03062 | O2 + tetracosanoyl-CoA => (2E)-tetracosenoyl-CoA + H2O2 | peroxisome | 1.3.3.6 | ACOX3 or ACOX1 | -
MAR03063 | (2E)-tetracosenoyl-CoA + H2O => 3-hydroxytetracosanoyl-CoA | peroxisome | 4.2.1.17 | HADHA and EHHADH and ECI1 and ECI2 | -
MAR03064 | 3-hydroxytetracosanoyl-CoA + NAD+ => 3-oxotetracosanoyl-CoA + H+ + NADH | peroxisome | 1.1.1.35, 1.1.1.211 | ACAA1 and EHHADH and HSD17B4 | -
MAR03065 | 3-oxotetracosanoyl-CoA + CoA => acetyl-CoA + docosanoyl-CoA | peroxisome | 2.3.1.16 | ACAA1 and MYO5B | -
MAR03066 | docosanoyl-CoA + O2 => (2E)-docosenoyl-CoA + H2O2 | peroxisome | 1.3.3.6 | ACOX3 or ACOX1 | -
MAR03067 | (2E)-docosenoyl-CoA + H2O => 3-hydroxydocosanoyl-CoA | peroxisome | 4.2.1.17 | HADHA and EHHADH and ECI1 and ECI2 | -
MAR03068 | 3-hydroxydocosanoyl-CoA + NAD+ => 3-oxodocosanoyl-CoA + H+ + NADH | peroxisome | 1.1.1.35, 1.1.1.211 | ACAA1 and EHHADH and HSD17B4 | -
MAR03069 | 3-oxodocosanoyl-CoA + CoA => acetyl-CoA + eicosanoyl-CoA | peroxisome | 2.3.1.16 | ACAA1 and MYO5B | -
MAR03070 | eicosanoyl-CoA + O2 => (2E)-eicosenoyl-CoA + H2O2 | peroxisome | 1.3.3.6 | ACOX3 or ACOX1 | -
MAR03071 | (2E)-eicosenoyl-CoA + H2O => 3-hydroxyeicosanoyl-CoA | peroxisome | 4.2.1.17 | HADHA and EHHADH and ECI1 and ECI2 | -
MAR03072 | 3-hydroxyeicosanoyl-CoA + NAD+ => 3-oxoeicosanoyl-CoA + H+ + NADH | peroxisome | 1.1.1.35, 1.1.1.211 | ACAA1 and EHHADH and HSD17B4 | -
MAR03073 | 3-oxoeicosanoyl-CoA + CoA => acetyl-CoA + stearoyl-CoA | peroxisome | 2.3.1.16 | ACAA1 and MYO5B | -
MAR03074 | O2 + stearoyl-CoA => (2E)-octadecenoyl-CoA + H2O2 | peroxisome | 1.3.3.6 | ACOX3 or ACOX1 | -
MAR03075 | (2E)-octadecenoyl-CoA + H2O => 3-hydroxyoctadecanoyl-CoA | peroxisome | 4.2.1.17 | HADHA and EHHADH and ECI1 and ECI2 | -
MAR03076 | 3-hydroxyoctadecanoyl-CoA + NAD+ => 3-oxooctadecanoyl-CoA + H+ + NADH | peroxisome | 1.1.1.35, 1.1.1.211 | ACAA1 and EHHADH and HSD17B4 | -
MAR03077 | 3-oxooctadecanoyl-CoA + CoA => acetyl-CoA + palmitoyl-CoA | peroxisome | 2.3.1.16 | ACAA1 and MYO5B | -
MAR03078 | O2 + palmitoyl-CoA => (2E)-hexadecenoyl-CoA + H2O2 | peroxisome | 1.3.3.6 | ACOX3 or ACOX1 | 17603022, 6240978, 7876265
MAR03079 | (2E)-hexadecenoyl-CoA + H2O => (S)-3-hydroxyhexadecanoyl-CoA | peroxisome | 4.2.1.17 | HADHA and EHHADH and ECI1 and ECI2 | 8012501, 8188243
MAR03080 | (S)-3-hydroxyhexadecanoyl-CoA + NAD+ => 3-oxopalmitoyl-CoA + H+ + NADH | peroxisome | 1.1.1.35, 1.1.1.211 | ACAA1 and EHHADH and HSD17B4 | 10231530, 10329704, 1550553, 1651711, 7150615, 8188243, 8687463, 9553139
MAR03081 | 3-oxopalmitoyl-CoA + CoA => acetyl-CoA + myristoyl-CoA | peroxisome | 2.3.1.16 | ACAA1 and MYO5B | 10706581, 1121274, 1679347, 3194209, 6378901, 8241273
MAR03082 | myristoyl-CoA + O2 => (2E)-tetradecenoyl-CoA + H2O2 | peroxisome | 1.3.3.6 | ACOX3 or ACOX1 | 17603022, 6240978, 7876265
MAR03083 | (2E)-tetradecenoyl-CoA + H2O => (S)-3-hydroxytetradecanoyl-CoA | peroxisome | 4.2.1.17 | HADHA and EHHADH and ECI1 and ECI2 | 8012501, 8188243
MAR03084 | (S)-3-hydroxytetradecanoyl-CoA + NAD+ => 3-oxotetradecanoyl-CoA + H+ + NADH | peroxisome | 1.1.1.35, 1.1.1.211 | ACAA1 and EHHADH and HSD17B4 | 10231530, 10329704, 1550553, 1651711, 7150615, 8188243, 8687463, 9553139
MAR03085 | 3-oxotetradecanoyl-CoA + CoA => acetyl-CoA + lauroyl-CoA | peroxisome | 2.3.1.16 | ACAA1 and MYO5B | 1121274, 1679347, 3194209, 6378901, 8241273
MAR03086 | lauroyl-CoA + O2 => (2E)-dodecenoyl-CoA + H2O2 | peroxisome | 1.3.3.6 | ACOX3 or ACOX1 | 17603022, 6240978, 7876265
MAR03087 | (2E)-dodecenoyl-CoA + H2O => (S)-3-hydroxydodecanoyl-CoA | peroxisome | 4.2.1.17 | HADHA and EHHADH and ECI1 and ECI2 | 8012501, 8188243
MAR03088 | (S)-3-hydroxydodecanoyl-CoA + NAD+ => 3-oxododecanoyl-CoA + H+ + NADH | peroxisome | 1.1.1.35, 1.1.1.211 | ACAA1 and EHHADH and HSD17B4 | 10231530, 10329704, 1550553, 1651711, 7150615, 8188243, 8687463, 9553139
MAR03089 | 3-oxododecanoyl-CoA + CoA => acetyl-CoA + decanoyl-CoA | peroxisome | 2.3.1.16 | ACAA1 and MYO5B | 1121274, 1679347, 3194209, 6378901, 8241273
MAR03090 | decanoyl-CoA + O2 => (2E)-decenoyl-CoA + H2O2 | peroxisome | 1.3.3.6 | ACOX3 or ACOX1 | 17603022, 6240978, 7876265
MAR03091 | (2E)-decenoyl-CoA + H2O => (S)-hydroxydecanoyl-CoA | peroxisome | 4.2.1.17 | HADHA and EHHADH and ECI1 and ECI2 | 8012501, 8188243
MAR03092 | (S)-hydroxydecanoyl-CoA + NAD+ => 3-oxodecanoyl-CoA + H+ + NADH | peroxisome | 1.1.1.35, 1.1.1.211 | ACAA1 and EHHADH and HSD17B4 | 10231530, 10329704, 1550553, 1651711, 7150615, 8188243, 8687463, 9553139
MAR03093 | 3-oxodecanoyl-CoA + CoA => acetyl-CoA + octanoyl-CoA | peroxisome | 2.3.1.16 | ACAA1 and MYO5B | 1121274, 1679347, 3194209, 6378901, 8241273
MAR03094 | O2 + octanoyl-CoA => (2E)-octenoyl-CoA + H2O2 | peroxisome | 1.3.3.6 | ACOX3 or ACOX1 | 13295225, 3597357
MAR03095 | (2E)-octenoyl-CoA + H2O => (S)-hydroxyoctanoyl-CoA | peroxisome | 4.2.1.17 | HADHA and EHHADH and ECI1 and ECI2 | 8012501, 8188243, 13295248
MAR03096 | (S)-hydroxyoctanoyl-CoA + NAD+ => 3-oxooctanoyl-CoA + H+ + NADH | peroxisome | 1.1.1.35, 1.1.1.211 | ACAA1 and EHHADH and HSD17B4 | 10231530, 10329704, 1550553, 1651711, 7150615, 8188243, 8687463, 9553139, 8687463
MAR03097 | 3-oxooctanoyl-CoA + CoA => acetyl-CoA + hexanoyl-CoA | peroxisome | 2.3.1.16 | ACAA1 and MYO5B | 1121274, 1679347, 3194209, 6378901, 8241273, 1550553
MAR03098 | hexanoyl-CoA + O2 => (2E)-hexenoyl-CoA + H2O2 | peroxisome | 1.3.3.6 | ACOX3 or ACOX1 | 13295225, 3597357
MAR03099 | (2E)-hexenoyl-CoA + H2O => (S)-hydroxyhexanoyl-CoA | peroxisome | 4.2.1.17 | HADHA and EHHADH and ECI1 and ECI2 | 8012501, 8188243
MAR03100 | (S)-hydroxyhexanoyl-CoA + NAD+ => 3-oxohexanoyl-CoA + H+ + NADH | peroxisome | 1.1.1.35, 1.1.1.211 | ACAA1 and EHHADH and HSD17B4 | 10231530, 10329704, 1550553, 1651711, 7150615, 8188243, 8687463, 9553139, 8687463
MAR03101 | 3-oxohexanoyl-CoA + CoA => acetyl-CoA + butyryl-CoA | peroxisome | 2.3.1.16 | ACAA1 and MYO5B | 10806397, 1121274, 1679347, 1735445, 1979337, 2048733, 3194209, 6378901, 8241273, 1550553
MAR03102 | butyryl-CoA + O2 => crotonyl-CoA + H2O2 | peroxisome | 1.3.3.6 | ACOX3 or ACOX1 | 13295225, 3597357
MAR03103 | crotonyl-CoA + H2O => (S)-3-hydroxybutyryl-CoA | peroxisome | 4.2.1.17 | HADHA and EHHADH and ECI1 and ECI2 | 1735445, 8012501, 8188243, 13295248
MAR03104 | (S)-3-hydroxybutyryl-CoA + NAD+ => acetoacetyl-CoA + H+ + NADH | peroxisome | 1.1.1.35, 1.1.1.211 | ACAA1 and EHHADH and HSD17B4 | 10231530, 10329704, 1651711, 1735445, 6773478, 7150615, 8188243, 8687463, 9553139, 8687463, 10231530

Subsystem: Beta oxidation of even-chain fatty acids (peroxisomal)